Pathway: Biosynthesis of cofactors - Echinococcus granulosus (hydatid tapeworm)
KEGG pathway egl01240
Organism: Echinococcus granulosus (hydatid tapeworm) (Eukaryotes > Animals > other Protostomes > Flatworms)
Projected from a reference pathway through KEGG orthologs, so not all of it need apply to this organism.
Only part of this genome's gene assignments is listed here.
Class: Pathway map

[Adenine ribonucleotide biosynthesis, IMP => ADP,ATP (module M00049, complete in this genome)]
1. IMP => N6-(1,2-Dicarboxyethyl)-AMP. GTP + IMP + L-Aspartate <=> GDP + Orthophosphate + N6-(1,2-Dicarboxyethyl)-AMP (R01135, EC 6.3.4.4). Catalysed by adenylosuccinate synthase: EGR_03221.
2. N6-(1,2-Dicarboxyethyl)-AMP => AMP. N6-(1,2-Dicarboxyethyl)-AMP <=> Fumarate + AMP (R01083, EC 4.3.2.2). Catalysed by adenylosuccinate lyase: EGR_08614.
3. AMP => ADP. ATP + AMP <=> 2 ADP (R00127, EC 2.7.4.3). Catalysed by adenylate kinase: EGR_02376, EGR_03644, EGR_04123, EGR_06692, EGR_07311; adenylate kinase: EGR_01577; adenylate/nucleoside-diphosphate kinase: EGR_09767.
4. ADP => ATP. ATP + NDP <=> ADP + Nucleoside triphosphate (R00331, EC 2.7.4.6). Catalysed by nucleoside-diphosphate kinase: EGR_02422, EGR_05582; adenylate/nucleoside-diphosphate kinase: EGR_09767.

[Lipoic acid biosynthesis, animals and bacteria, octanoyl-ACP => dihydrolipoyl-H => dihydrolipoyl-E2 (module M00883, complete in this genome)]
1. Octanoyl-[acp] => [Glycine cleavage system H]-N6-octanoyl-L-lysine. Octanoyl-[acp] + Glycine cleavage system H <=> [Glycine cleavage system H]-N6-octanoyl-L-lysine + Acyl-carrier protein (R12428, EC 2.3.1.181). Catalysed by lipoyl(octanoyl) transferase 2: EGR_02434.
2. [Glycine cleavage system H]-N6-octanoyl-L-lysine => Dihydrolipoylprotein. [Glycine cleavage system H]-N6-octanoyl-L-lysine + [Fe-S] cluster scaffold protein carrying a [4Fe-4S]2+ cluster + 2 S-Adenosyl-L-methionine + 2 Reduced [2Fe-2S] ferredoxin + 8 H+ <=> Dihydrolipoylprotein + [Fe-S] cluster scaffold protein + 2 Hydrogen sulfide + 4 Fe2+ + 2 L-Methionine + 2 5'-Deoxyadenosine + 2 Oxidized [2Fe-2S] ferredoxin (R12424, EC 2.8.1.8). Catalysed by lipoyl synthase: EGR_02899.
3. Dihydrolipoylprotein => Enzyme N6-(dihydrolipoyl)lysine. Dihydrolipoylprotein + Lipoyl-carrier protein E2 <=> Glycine cleavage system H + Enzyme N6-(dihydrolipoyl)lysine (R12432, EC 2.3.1.204). Catalysed by lipoyltransferase 1: EGR_01392.

[Heme biosynthesis, plants and bacteria, glutamate => heme (module M00121, partly present)]
1. L-Glutamate => L-Glutamyl-tRNA(Glu). tRNA(Glu) + L-Glutamate + ATP <=> L-Glutamyl-tRNA(Glu) + Diphosphate + AMP (R05578, EC 6.1.1.17). Catalysed by glutamyl-tRNA synthetase: EGR_00614; bifunctional glutamyl/prolyl-tRNA synthetase: EGR_07317.
2. L-Glutamyl-tRNA(Glu) => (S)-4-Amino-5-oxopentanoate. Reaction R04109.
3. (S)-4-Amino-5-oxopentanoate => 5-Aminolevulinate. Reaction R02272.
4. 5-Aminolevulinate => Porphobilinogen. 2 5-Aminolevulinate <=> Porphobilinogen + 2 H2O (R00036, EC 4.2.1.24). Catalysed by porphobilinogen synthase: EGR_01040.
5. Porphobilinogen => Hydroxymethylbilane. 4 Porphobilinogen + H2O <=> Hydroxymethylbilane + 4 Ammonia (R00084, EC 2.5.1.61). Catalysed by hydroxymethylbilane synthase: EGR_01214.
6. Hydroxymethylbilane => Uroporphyrinogen III. Reaction R03165.
7. Uroporphyrinogen III => Coproporphyrinogen III. Uroporphyrinogen III <=> Coproporphyrinogen III + 4 CO2 (R03197, EC 4.1.1.37). Catalysed by uroporphyrinogen decarboxylase: EGR_01235.
8. Coproporphyrinogen III => Protoporphyrinogen IX. Coproporphyrinogen III + Oxygen <=> Protoporphyrinogen IX + 2 CO2 + 2 H2O (R03220, EC 1.3.3.3). Catalysed by coproporphyrinogen III oxidase: EGR_09498.
9. Protoporphyrinogen IX => Protoporphyrin. Protoporphyrinogen IX + 3 Oxygen <=> Protoporphyrin + 3 Hydrogen peroxide (R03222, EC 1.3.3.4). Catalysed by protoporphyrinogen/coproporphyrinogen III oxidase: EGR_03346.
10. Protoporphyrin => Heme. Protoporphyrin + Fe2+ <=> Heme + 2 H+ (R00310, EC 4.98.1.1). Catalysed by protoporphyrin/coproporphyrin ferrochelatase: EGR_04194.

[Heme biosynthesis, bacteria, glutamyl-tRNA => coproporphyrin III => heme (module M00926, partly present)]
1. L-Glutamyl-tRNA(Glu) => (S)-4-Amino-5-oxopentanoate. Reaction R04109.
2. (S)-4-Amino-5-oxopentanoate => 5-Aminolevulinate. Reaction R02272.
3. 5-Aminolevulinate => Porphobilinogen. Reaction R00036 (EGR_01040), as in step 4 of module M00121.
4. Porphobilinogen => Hydroxymethylbilane. Reaction R00084 (EGR_01214), as in step 5 of module M00121.
5. Hydroxymethylbilane => Uroporphyrinogen III. Reaction R03165.
6. Uroporphyrinogen III => Coproporphyrinogen III. Reaction R03197 (EGR_01235), as in step 7 of module M00121.
7. Coproporphyrinogen III => Coproporphyrin III. Coproporphyrinogen III + 3 Oxygen <=> Coproporphyrin III + 3 Hydrogen peroxide (R04178, EC 1.3.3.15). Catalysed by protoporphyrinogen/coproporphyrinogen III oxidase: EGR_03346.
8. Coproporphyrin III => Fe-coproporphyrin III. Fe-coproporphyrin III + 2 H+ <=> Coproporphyrin III + Fe2+ (R11329, EC 4.99.1.9). Catalysed by protoporphyrin/coproporphyrin ferrochelatase: EGR_04194.
9. Fe-coproporphyrin III => Heme. Reaction R11522.

[Lipoic acid biosynthesis, plants and bacteria, octanoyl-ACP => dihydrolipoyl-E2/H (module M00881, partly present)]
1. Octanoyl-[acp] => [Lipoyl-carrier protein E2]-N6-octanoyl-L-lysine. Octanoyl-[acp] + Lipoyl-carrier protein E2 <=> [Lipoyl-carrier protein E2]-N6-octanoyl-L-lysine + Acyl-carrier protein (R12427, EC 2.3.1.181). Catalysed by lipoyltransferase 1: EGR_01392.
2. [Lipoyl-carrier protein E2]-N6-octanoyl-L-lysine => Enzyme N6-(dihydrolipoyl)lysine. [Lipoyl-carrier protein E2]-N6-octanoyl-L-lysine + [Fe-S] cluster scaffold protein carrying a [4Fe-4S]2+ cluster + 2 S-Adenosyl-L-methionine + 2 Reduced [2Fe-2S] ferredoxin + 8 H+ <=> Enzyme N6-(dihydrolipoyl)lysine + [Fe-S] cluster scaffold protein + 2 Hydrogen sulfide + 4 Fe2+ + 2 L-Methionine + 2 5'-Deoxyadenosine + 2 Oxidized [2Fe-2S] ferredoxin (R12423, EC 2.8.1.8). Catalysed by lipoyl synthase: EGR_02899.
3. From the substrate of step 1: Octanoyl-[acp] => [Glycine cleavage system H]-N6-octanoyl-L-lysine. Reaction R12428 (EGR_02434), as in step 1 of module M00883.
4. [Glycine cleavage system H]-N6-octanoyl-L-lysine => Dihydrolipoylprotein. Reaction R12424 (EGR_02899), as in step 2 of module M00883.

[Further reactions]
  Malonyl-[acp] methyl ester => 3-Ketoglutaryl-[acp] methyl ester. Malonyl-[acp] methyl ester + Malonyl-[acyl-carrier protein] <=> 3-Ketoglutaryl-[acp] methyl ester + CO2 + Acyl-carrier protein (R10115, EC 2.3.1.179). Catalysed by 3-oxoacyl-[acyl-carrier-protein] synthase II: EGR_01443.
  Glutaryl-[acp] methyl ester => 3-Ketopimeloyl-[acp] methyl ester. Glutaryl-[acp] methyl ester + Malonyl-[acyl-carrier protein] <=> 3-Ketopimeloyl-[acp] methyl ester + CO2 + Acyl-carrier protein (R10119, EC 2.3.1.179). Catalysed by 3-oxoacyl-[acyl-carrier-protein] synthase II: EGR_01443.
  Riboflavin => FMN. ATP + Riboflavin <=> ADP + FMN (R00549, EC 2.7.1.26). Catalysed by riboflavin kinase: EGR_03503.
  FMN => FAD. ATP + FMN <=> Diphosphate + FAD (R00161, EC 2.7.7.2). Catalysed by FAD synthetase: EGR_06058.
  2-Methoxy-6-all-trans-polyprenyl-1,4-benzoquinol => 5-Methoxy-2-methyl-3-(all-trans-polyprenyl)benzene-1,4-diol. S-Adenosyl-L-methionine + 2-Methoxy-6-all-trans-polyprenyl-1,4-benzoquinol <=> S-Adenosyl-L-homocysteine + 5-Methoxy-2-methyl-3-(all-trans-polyprenyl)benzene-1,4-diol (R09737, EC 2.1.1.201). Catalysed by 2-methoxy-6-polyprenyl-1,4-benzoquinol methylase: EGR_00461.
  L-Tryptophan => L-Formylkynurenine. L-Tryptophan + Oxygen <=> L-Formylkynurenine (R00678, EC 1.13.11.52). Catalysed by indoleamine 2,3-dioxygenase: EGR_09710.
  3-Hydroxy-L-kynurenine => 3-Hydroxyanthranilate. 3-Hydroxy-L-kynurenine + H2O <=> 3-Hydroxyanthranilate + L-Alanine (R02668, EC 3.7.1.3). Catalysed by kynureninase: EGR_06348.
  Quinolinate => Nicotinate D-ribonucleotide. Nicotinate D-ribonucleotide + Diphosphate + CO2 <=> Quinolinate + 5-Phospho-alpha-D-ribose 1-diphosphate (R03348, EC 2.4.2.19). Catalysed by nicotinate-nucleotide pyrophosphorylase (carboxylating): EGR_01822.
  Nicotinate D-ribonucleotide => Deamino-NAD+. ATP + Nicotinate D-ribonucleotide <=> Diphosphate + Deamino-NAD+ (R03005, EC 2.7.7.1, 2.7.7.18). Catalysed by nicotinamide mononucleotide adenylyltransferase: EGR_03171.
  4-Hydroxy-3-polyprenylbenzoate => 3,4-Dihydroxy-5-polyprenylbenzoate. 4-Hydroxy-3-polyprenylbenzoate + 2 Reduced [2Fe-2S] ferredoxin + Oxygen + 2 H+ <=> 3,4-Dihydroxy-5-polyprenylbenzoate + 2 Oxidized [2Fe-2S] ferredoxin + H2O (R08770, EC 1.14.15.45). Catalysed by 4-hydroxy-3-polyprenylbenzoate 5-hydroxylase / 2-methoxy-6-polyprenylphenol 4-hydroxylase: EGR_02367.
  3,4-Dihydroxy-5-polyprenylbenzoate => 3-Methoxy-4-hydroxy-5-polyprenylbenzoate. 3,4-Dihydroxy-5-polyprenylbenzoate + S-Adenosyl-L-methionine <=> 3-Methoxy-4-hydroxy-5-polyprenylbenzoate + S-Adenosyl-L-homocysteine (R08771, EC 2.1.1.114). Catalysed by polyprenyldihydroxybenzoate methyltransferase / 3-demethylubiquinol 3-O-methyltransferase: EGR_00756.
  2-Polyprenyl-3-methyl-5-hydroxy-6-methoxy-1,4-benzoquinone => Ubiquinone. 2-Polyprenyl-3-methyl-5-hydroxy-6-methoxy-1,4-benzoquinone + S-Adenosyl-L-methionine <=> Ubiquinone + S-Adenosyl-L-homocysteine (R08781, EC 2.1.1.64). Catalysed by polyprenyldihydroxybenzoate methyltransferase / 3-demethylubiquinol 3-O-methyltransferase: EGR_00756.
  D-Fructose 6-phosphate => D-Mannose 6-phosphate. D-Mannose 6-phosphate <=> D-Fructose 6-phosphate (R00772, EC 5.3.1.8). Catalysed by mannose-6-phosphate isomerase: EGR_07289.
  D-Mannose 6-phosphate <=> D-Mannose 1-phosphate (R01818, EC 5.4.2.8). Catalysed by phosphomannomutase: EGR_06847.
  D-Mannose 1-phosphate => GDP-mannose. GTP + D-Mannose 1-phosphate <=> Diphosphate + GDP-mannose (R00885, EC 2.7.7.13). Catalysed by mannose-1-phosphate guanylyltransferase: EGR_02630, EGR_06148, EGR_08856.
  Glycine => 5-Aminolevulinate. Succinyl-CoA + Glycine <=> 5-Aminolevulinate + CoA + CO2 (R00830, EC 2.3.1.37). Catalysed by 5-aminolevulinate synthase: EGR_09147.
  Dihydropteroate => Dihydrofolate. ATP + Dihydropteroate + L-Glutamate <=> ADP + Orthophosphate + Dihydrofolate (R02237, EC 6.3.2.17). Catalysed by folylpolyglutamate synthase: EGR_08122.
  Dihydrofolate <=> Tetrahydrofolate. Tetrahydrofolate + NAD+ <=> Dihydrofolate + NADH + H+ (R00936, EC 1.5.1.3). Catalysed by dihydrofolate reductase: EGR_09587.
  Dihydrofolate <=> Tetrahydrofolate. Tetrahydrofolate + NADP+ <=> Dihydrofolate + NADPH + H+ (R00939, EC 1.5.1.3). Catalysed by dihydrofolate reductase: EGR_09587.
  D-Glucose 1-phosphate => UDP-glucose. UTP + D-Glucose 1-phosphate <=> Diphosphate + UDP-glucose (R00289, EC 2.7.7.9). Catalysed by UTP--glucose-1-phosphate uridylyltransferase: EGR_01474, EGR_04232.
  UDP-glucose => UDP-glucuronate. UDP-glucose + H2O + 2 NAD+ <=> UDP-glucuronate + 2 NADH + 2 H+ (R00286, EC 1.1.1.22). Catalysed by UDPglucose 6-dehydrogenase: EGR_00886, EGR_06331.
  D-Glucuronate => L-Gulonate. L-Gulonate + NADP+ <=> D-Glucuronate + NADPH + H+ (R01481, EC 1.1.1.2). Catalysed by alcohol dehydrogenase (NADP+): EGR_03866.
  Pyridoxine phosphate => Pyridoxal phosphate. Pyridoxine phosphate + Oxygen <=> Hydrogen peroxide + Pyridoxal phosphate (R00278, EC 1.4.3.5). Catalysed by pyridoxamine 5'-phosphate oxidase: EGR_02823.
  (R)-4'-Phosphopantothenoyl-L-cysteine => Pantetheine 4'-phosphate. (R)-4'-Phosphopantothenoyl-L-cysteine <=> Pantetheine 4'-phosphate + CO2 (R03269, EC 4.1.1.36). Catalysed by phosphopantothenoylcysteine decarboxylase: EGR_01716.
  Pantetheine 4'-phosphate => Dephospho-CoA. ATP + Pantetheine 4'-phosphate <=> Diphosphate + Dephospho-CoA (R03035, EC 2.7.7.3). Catalysed by phosphopantetheine adenylyltransferase / dephospho-CoA kinase: EGR_09146.
  Thiamin monophosphate => Thiamine. Thiamin monophosphate + H2O <=> Thiamine + Orthophosphate (R02135, EC 3.1.3.1). Catalysed by alkaline phosphatase: EGR_03839, EGR_03840, EGR_08266, EGR_08267.
  Thiamine => Thiamin diphosphate. ATP + Thiamine <=> AMP + Thiamin diphosphate (R00619, EC 2.7.6.2). Catalysed by thiamine pyrophosphokinase: EGR_01375.
  Pantothenate => D-4'-Phosphopantothenate. ATP + Pantothenate <=> ADP + D-4'-Phosphopantothenate (R03018, EC 2.7.1.33). Catalysed by type II pantothenate kinase: EGR_08535.
  Dephospho-CoA => CoA. ATP + Dephospho-CoA <=> ADP + CoA (R00130, EC 2.7.1.24). Catalysed by phosphopantetheine adenylyltransferase / dephospho-CoA kinase: EGR_09146.
  3-Aminopropanal => beta-Alanine. 3-Aminopropanal + NAD+ + H2O <=> beta-Alanine + NADH + H+ (R00904, EC 1.2.1.3). Catalysed by aldehyde dehydrogenase (NAD+): EGR_03415, EGR_07699.
  UDP <=> UTP. ATP + UDP <=> ADP + UTP (R00156, EC 2.7.4.6). Catalysed by nucleoside-diphosphate kinase: EGR_02422, EGR_05582; adenylate/nucleoside-diphosphate kinase: EGR_09767.
  CTP <=> CDP. ATP + CDP <=> ADP + CTP (R00570, EC 2.7.4.6). Catalysed by nucleoside-diphosphate kinase: EGR_02422, EGR_05582; adenylate/nucleoside-diphosphate kinase: EGR_09767.
  Tetrahydrofolate => 5,10-Methylenetetrahydrofolate. 5,10-Methylenetetrahydrofolate + Glycine + H2O <=> Tetrahydrofolate + L-Serine (R00945, EC 2.1.2.1). Catalysed by glycine hydroxymethyltransferase: EGR_06761.
  L-Glutamate => gamma-L-Glutamyl-L-cysteine. ATP + L-Glutamate + L-Cysteine <=> ADP + Orthophosphate + gamma-L-Glutamyl-L-cysteine (R00894, EC 6.3.2.2). Catalysed by glutamate---cysteine ligase catalytic subunit: EGR_00133.
  7,8-Dihydroneopterin 3'-triphosphate => 7,8-Dihydroneopterin. 7,8-Dihydroneopterin 3'-triphosphate + 3 H2O <=> 7,8-Dihydroneopterin + 3 Orthophosphate (R04620, EC 3.1.3.1). Catalysed by alkaline phosphatase: EGR_03839, EGR_03840, EGR_08266, EGR_08267.
  Heme => Heme O. Heme + H2O + trans,trans-Farnesyl diphosphate <=> Heme O + Diphosphate (R07411, EC 2.5.1.141). Catalysed by heme o synthase: EGR_05157.
  Heme O => Heme A. Heme O + H2O + 2 Acceptor <=> Heme A + 2 Reduced acceptor (R07412, EC 1.17.99.9). Catalysed by heme a synthase: EGR_02492.
  GTP => 7,8-Dihydroneopterin 3'-triphosphate. GTP + H2O <=> 7,8-Dihydroneopterin 3'-triphosphate + Formate (R00424, EC 3.5.4.16). Catalysed by GTP cyclohydrolase IA: EGR_05047.
  7,8-Dihydroneopterin 3'-triphosphate => 6-Pyruvoyltetrahydropterin. 7,8-Dihydroneopterin 3'-triphosphate <=> 6-Pyruvoyltetrahydropterin + Triphosphate (R04286, EC 4.2.3.12). Catalysed by 6-pyruvoyltetrahydropterin/6-carboxytetrahydropterin synthase: EGR_07892.
  6-Pyruvoyltetrahydropterin => Tetrahydrobiopterin. Tetrahydrobiopterin + 2 NADP+ <=> 6-Pyruvoyltetrahydropterin + 2 NADPH + 2 H+ (R08208, EC 1.1.1.153). Catalysed by sepiapterin reductase: EGR_05730.
  NAD+ => NADP+. ATP + NAD+ <=> ADP + NADP+ (R00104, EC 2.7.1.23). Catalysed by NAD+ kinase: EGR_03395, EGR_04234.
  Dihydrofolate <=> Folate. Dihydrofolate + NAD+ <=> Folate + NADH + H+ (R02235, EC 1.5.1.3). Catalysed by dihydrofolate reductase: EGR_09587.
  Folate => Tetrahydrofolate. Tetrahydrofolate + 2 NAD+ <=> Folate + 2 NADH + 2 H+ (R00937, EC 1.5.1.3). Catalysed by dihydrofolate reductase: EGR_09587.
  Tetrahydrofolate <=> THF-L-glutamate. ATP + Tetrahydrofolate + L-Glutamate <=> ADP + Orthophosphate + THF-L-glutamate (R00942, EC 6.3.2.17). Catalysed by folylpolyglutamate synthase: EGR_08122.
  Folate => Tetrahydrofolate. Tetrahydrofolate + 2 NADP+ <=> Folate + 2 NADPH + 2 H+ (R00940, EC 1.5.1.3). Catalysed by dihydrofolate reductase: EGR_09587.
  Dihydrofolate <=> Folate. Dihydrofolate + NADP+ <=> Folate + NADPH + H+ (R02236, EC 1.5.1.3). Catalysed by dihydrofolate reductase: EGR_09587.
  Enzyme N6-(dihydrolipoyl)lysine <=> Enzyme N6-(lipoyl)lysine. Enzyme N6-(dihydrolipoyl)lysine + NAD+ <=> Enzyme N6-(lipoyl)lysine + NADH + H+ (R07618, EC 1.8.1.4). Catalysed by dihydrolipoyl dehydrogenase: EGR_01706.
  Pyridoxal <=> Pyridoxal phosphate. ATP + Pyridoxal <=> ADP + Pyridoxal phosphate (R00174, EC 2.7.1.35). Catalysed by pyridoxine kinase: EGR_04549.
  L-Methionine => S-Adenosyl-L-methionine. Orthophosphate + Diphosphate + S-Adenosyl-L-methionine <=> ATP + L-Methionine + H2O (R00177, EC 2.5.1.6). Catalysed by S-adenosylmethionine synthetase: EGR_09306.
  Pyridoxine <=> Pyridoxine phosphate. ATP + Pyridoxine <=> ADP + Pyridoxine phosphate (R01909, EC 2.7.1.35). Catalysed by pyridoxine kinase: EGR_04549.
  Retinol <=> Retinal. Retinol + NAD+ <=> Retinal + NADH + H+ (R02124, EC 1.1.1.105). Catalysed by all-trans-retinol dehydrogenase (NAD+): EGR_00981.
  L-Cysteine => [Enzyme]-S-sulfanylcysteine. [Enzyme]-cysteine + L-Cysteine <=> [Enzyme]-S-sulfanylcysteine + L-Alanine (R07460, EC 2.8.1.7). Catalysed by cysteine desulfurase: EGR_07769.
  Retinol <=> Retinal. Retinol + NADP+ <=> Retinal + NADPH + H+ (R08379, EC 1.1.1.300). Catalysed by retinol dehydrogenase 12: EGR_02372.
  7,8-Dihydrobiopterin => Tetrahydrobiopterin. Tetrahydrobiopterin + NADP+ <=> 7,8-Dihydrobiopterin + NADPH + H+ (R11765, EC 1.5.1.3). Catalysed by dihydrofolate reductase: EGR_09587.
  THF-polyglutamate <=> THF-polyglutamate. ATP + THF-polyglutamate(n) + L-Glutamate <=> ADP + Orthophosphate + THF-polyglutamate(n+1) (R04241, EC 6.3.2.17). Catalysed by folylpolyglutamate synthase: EGR_08122.

[Modules complete in this genome]
  Adenine ribonucleotide biosynthesis, IMP => ADP,ATP (M00049)
  Tetrahydrobiopterin biosynthesis, GTP => BH4 (M00842)
  Lipoic acid biosynthesis, eukaryotes, octanoyl-ACP => dihydrolipoyl-H (M00882)
  Lipoic acid biosynthesis, animals and bacteria, octanoyl-ACP => dihydrolipoyl-H => dihydrolipoyl-E2 (M00883)
